One subsystem of AGORA2 Burkholderia cenocepacia PC184, a genome-scale metabolic model of Burkholderia cenocepacia PC184, version 2.01: 3 reactions and 4 genes.

reaction | equation | compartment | EC | gene rule | PMID
Cytochrome c peroxidase | 2 Ferrocytochrome C + Hydrogen peroxide + 2 H+ → 2 Ferricytochrome c + 2 H2O | cytosol | 1.11.1.5 | WP_034174166.1 or WP_006479074.1 | -
Inorganic Diphosphatase | H2O + Diphosphate → H+ + 2 phosphate | cytosol | 3.6.1.1 | ppa or BCPG_RS12435 | -
Inorganic Triphosphatase | H2O + triphosphate(5-) → H+ + phosphate + Diphosphate | cytosol | 3.6.1.25 | - | -

Genes: WP_034174166.1, WP_006479074.1, ppa, BCPG_RS12435

Subsystem: Oxidative phosphorylation